Purine metabolism in Enterococcus faecalis ATCC 19433 = NBRC 100480
Subsystem of Enterococcus_faecalis_ATCC_19433_SEED_model (Waschina/gapseqEval), a genome-scale metabolic model of Enterococcus faecalis ATCC 19433 = NBRC 100480. It holds 69 reactions and 48 genes.
The model file names no subsystems; reactions are grouped by the subsystem or pathway that their identifiers have in BiGG, VMH, KEGG or MetaCyc, so a group may be only a fragment of its pathway.

1. guanosine 3 5 bisdiphosphate 3 diphosphohydrolase, EC 3.1.7.2
   H2O + Guanosine 3',5'-bis(diphosphate) => PPi + GDP  (cytosol_0)
   Genes: fig|1169286.3.peg.1737

2. ATP:AMP phosphotransferase, EC 2.7.4.3
   ATP + AMP + H+ <=> 2 ADP  (cytosol_0)
   Genes: fig|1169286.3.peg.219

3. 2 Deoxyguanosine 5 triphosphate oxydized thioredoxin 2 oxidoreductase, EC 1.17.4.2
   GTP + trdrd => H2O + dGTP + trdox  (cytosol_0)
   Genes: fig|1169286.3.peg.2346

4. dGTP triphosphohydrolase, EC 3.1.5.1
   H2O + dGTP <=> Deoxyguanosine + Triphosphate  (cytosol_0)
   Genes: fig|1169286.3.peg.1723

5. ATP:deoxyguanosine 5'-phosphotransferase, EC 2.7.1.113
   ATP + Deoxyguanosine <=> ADP + H+ + dGMP  (cytosol_0)
   Genes: (fig|1169286.3.peg.627 and fig|1169286.3.peg.627) or fig|1169286.3.peg.627

6. 2'-Deoxyguanosine 5'-monophosphate phosphohydrolase, EC 3.1.3.5
   H2O + dGMP => Phosphate + Deoxyguanosine  (cytosol_0)
   Genes: fig|1169286.3.peg.104

7. Deoxyguanosine:orthophosphate ribosyltransferase, EC 2.4.2.1, 2.4.2.4
   Phosphate + Deoxyguanosine <=> Guanine + deoxyribose-1-phosphate  (cytosol_0)
   Genes: fig|1169286.3.peg.178 or fig|1169286.3.peg.177

8. guanosine phosphate alpha D ribosyltransferase, EC 2.4.2.1, 2.4.2.15
   Phosphate + Guanosine <=> Guanine + Ribose 1-phosphate  (cytosol_0)
   Genes: fig|1169286.3.peg.177 or fig|1169286.3.peg.178

9. GMP diphosphate 5 phospho alpha D ribosyltransferase, EC 2.4.2.22, 2.4.2.7, 2.4.2.8
   PRPP + Guanine => PPi + H+ + GMP  (cytosol_0)
   Genes: fig|1169286.3.peg.253

10. inosine 5 phosphate NADP plus oxidoreductase aminating, EC 1.6.6.8, 1.7.1.7
   NADPH + 2 H+ + GMP => NADP + NH3 + IMP  (cytosol_0)
   Genes: fig|1169286.3.peg.2087

11. IMP:L-aspartate ligase (GDP-forming), EC 6.3.4.4
   GTP + L-Aspartate + IMP => Phosphate + GDP + 2 H+ + Adenylosuccinate  (cytosol_0)
   Genes: fig|1169286.3.peg.57

12. N6 1 2 dicarboxyethylAMP AMP lyase fumarate forming, EC 4.3.2.2
   Adenylosuccinate <=> AMP + Fumarate  (cytosol_0)
   Genes: fig|1169286.3.peg.1990 or fig|1169286.3.peg.1990

13. 1 5 Phosphoribosyl 5 amino 4 N succinocarboxamide imidazole AMP lyase, EC 4.3.2.2
   SAICAR <=> H+ + Fumarate + AICAR  (cytosol_0)
   Genes: fig|1169286.3.peg.1990 or fig|1169286.3.peg.1990

14. 10 Formyltetrahydrofolate 5 phosphoribosyl 5 amino 4 imidazolecarboxamide formyltransferase, EC 2.1.2.3
   10-Formyltetrahydrofolate + AICAR <=> Tetrahydrofolate + FAICAR  (cytosol_0)
   Genes: fig|1169286.3.peg.1575 and fig|1169286.3.peg.1575

15. 10 Formyltetrahydrofolate 5 phosphoribosylglycinamide formyltransferase, EC 2.1.2.2
   10-Formyltetrahydrofolate + GAR <=> H+ + Tetrahydrofolate + N-Formyl-GAR  (cytosol_0)
   Genes: fig|1169286.3.peg.1576 or fig|1169286.3.peg.1576

16. 5 Phosphoribosylformylglycinamide L glutamine amido ligase ADP forming, EC 6.3.5.3
   H2O + ATP + L-Glutamine + N-Formyl-GAR => ADP + Phosphate + L-Glutamate + H+ + 5'-Phosphoribosylformylglycinamidine  (cytosol_0)
   Genes: fig|1169286.3.peg.1581 and fig|1169286.3.peg.1579 and fig|1169286.3.peg.1580

17. 2 Formamido N1 5 phosphoribosylacetamidine cyclo ligase ADP forming, EC 6.3.3.1
   ATP + 5'-Phosphoribosylformylglycinamidine <=> ADP + Phosphate + H+ + AIR  (cytosol_0)
   Genes: fig|1169286.3.peg.1577 or fig|1169286.3.peg.1577

18. IMP 1,2-hydrolase (decyclizing), EC 2.1.2.3, 3.5.4.10
   H2O + IMP <=> FAICAR  (cytosol_0)
   Genes: fig|1169286.3.peg.1575 and fig|1169286.3.peg.1575

19. Inosine 5'-monophosphate phosphohydrolase, EC 3.1.3.5, 3.1.3.99
   H2O + IMP => Phosphate + Inosine  (cytosol_0)
   Genes: fig|1169286.3.peg.104

20. inosine phosphate alpha D ribosyltransferase, EC 2.4.2.1, 2.4.2.15
   Phosphate + Inosine <=> HYXN + Ribose 1-phosphate  (cytosol_0)
   Genes: fig|1169286.3.peg.178 or fig|1169286.3.peg.177

21. IMP diphosphate phospho D ribosyltransferase, EC 2.4.2.8
   PRPP + HYXN => PPi + H+ + IMP  (cytosol_0)
   Genes: fig|1169286.3.peg.253

22. IMP:NAD+ oxidoreductase, EC 1.1.1.205
   H2O + NAD + IMP <=> NADH + H+ + XMP  (cytosol_0)
   Genes: fig|1169286.3.peg.5

23. Xanthosine 5'-phosphate phosphohydrolase, EC 3.1.3.5
   H2O + XMP => Phosphate + Xanthosine  (cytosol_0)
   Genes: fig|1169286.3.peg.104

24. Xanthosine:orthophosphate ribosyltransferase, EC 2.4.2.-, 2.4.2.1
   Phosphate + Xanthosine <=> XAN + Ribose 1-phosphate  (cytosol_0)
   Genes: fig|1169286.3.peg.177 or fig|1169286.3.peg.178

25. hypoxanthine NAD plus oxidoreductase, EC 1.17.1.4
   H2O + NAD + HYXN <=> NADH + H+ + XAN  (cytosol_0)
   Genes: fig|1169286.3.peg.2178 or fig|1169286.3.peg.2178

26. xanthine:NAD+ oxidoreductase, EC 1.1.1.204, 1.17.1.4
   H2O + NAD + XAN => NADH + H+ + Urate  (cytosol_0)
   Genes: unknown gene and fig|1169286.3.peg.2178 and fig|1169286.3.peg.2178

27. urate 3 ribonucleoside phosphate D ribosyltransferase, EC 2.4.2.16
   Phosphate + Urate-3-ribonucleoside <=> Urate + Ribose 1-phosphate  (cytosol_0)
   Genes: fig|1169286.3.peg.167

28. Adenosine phosphate alpha D ribosyltransferase, EC 2.4.2.1
   Phosphate + Adenosine <=> Adenine + Ribose 1-phosphate  (cytosol_0)
   Genes: fig|1169286.3.peg.178 or fig|1169286.3.peg.177

29. Adenine aminohydrolase, EC 3.5.4.2
   H2O + H+ + Adenine => NH3 + HYXN  (cytosol_0)
   Genes: fig|1169286.3.peg.1090

30. Deoxyinosine:orthophosphate ribosyltransferase, EC 2.4.2.1, 2.4.2.4
   Phosphate + Deoxyinosine <=> HYXN + deoxyribose-1-phosphate  (cytosol_0)
   Genes: fig|1169286.3.peg.177 or fig|1169286.3.peg.178

31. Deoxyadenosine:orthophosphate ribosyltransferase, EC 2.4.2.1
   Phosphate + Deoxyadenosine <=> Adenine + deoxyribose-1-phosphate  (cytosol_0)
   Genes: fig|1169286.3.peg.177 or fig|1169286.3.peg.178

32. AMP diphosphate phospho D ribosyltransferase, EC 2.4.2.7, 2.4.2.8
   PRPP + Adenine => PPi + AMP + H+  (cytosol_0)
   Genes: fig|1169286.3.peg.1488

33. XMP:pyrophosphate phosphoribosyltransferase, EC 2.4.2.22, 2.4.2.8
   PRPP + XAN => PPi + H+ + XMP  (cytosol_0)
   Genes: fig|1169286.3.peg.253 or fig|1169286.3.peg.1993

34. rxn01543, EC 3.5.2.-
   H2O + XAN <=> H+ + 5-Ureido-4-imidazole carboxylate  (cytosol_0)
   Genes: fig|1169286.3.peg.2546

35. rxn03323, EC 3.5.3.-
   H2O + 2 H+ + 5-Ureido-4-imidazole carboxylate <=> CO2 + NH3 + 5-Amino-4-imidazole carboxylate  (cytosol_0)
   Genes: fig|1169286.3.peg.623

36. Guanosine 5'-monophosphate phosphohydrolase, EC 3.1.3.5
   H2O + GMP => Phosphate + Guanosine  (cytosol_0)
   Genes: fig|1169286.3.peg.104

37. Guanosine 3',5'-cyclic phosphate 5'-nucleotidohydrolase, EC 3.1.4.17, 3.1.4.35
   H2O + cGMP <=> H+ + GMP  (cytosol_0)
   Genes: fig|1169286.3.peg.1403

38. ATP GMP phosphotransferase, EC 2.7.4.8
   ATP + H+ + GMP <=> ADP + GDP  (cytosol_0)
   Genes: fig|1169286.3.peg.2683 or fig|1169286.3.peg.2683

39. Guanine aminohydrolase, EC 3.5.4.3
   H2O + H+ + Guanine => NH3 + XAN  (cytosol_0)
   Genes: fig|1169286.3.peg.2089 or fig|1169286.3.peg.165

40. ATP:(d)GMP phosphotransferase, EC 2.7.4.12, 2.7.4.8
   ATP + H+ + dGMP <=> ADP + dGDP  (cytosol_0)
   Genes: fig|1169286.3.peg.2683 or fig|1169286.3.peg.2683

41. ATP dGDP phosphotransferase, EC 2.7.4.6
   ATP + dGDP <=> ADP + dGTP  (cytosol_0)
   Genes: fig|1169286.3.peg.906

42. 5 phosphoribosylamine diphosphate phospho alpha D ribosyltransferase glutamate amidating, EC 2.4.2.14
   H2O + L-Glutamine + PRPP => PPi + L-Glutamate + H+ + 5-Phosphoribosylamine  (cytosol_0)
   Genes: fig|1169286.3.peg.1578

43. 5-Phospho-D-ribosylamine:glycine ligase (ADP-forming), EC 6.3.4.13
   ATP + Glycine + 5-Phosphoribosylamine => ADP + Phosphate + H+ + GAR  (cytosol_0)
   Genes: fig|1169286.3.peg.1574

44. ATP GDP phosphotransferase, EC 2.7.4.6
   ATP + GDP <=> ADP + GTP  (cytosol_0)
   Genes: fig|1169286.3.peg.906

45. Adenosine 5'-monophosphate phosphohydrolase, EC 3.1.3.5
   H2O + AMP => Phosphate + Adenosine  (cytosol_0)
   Genes: fig|1169286.3.peg.104

46. ATP:adenosine 5'-phosphotransferase, EC 2.7.1.20, 2.7.1.74
   ATP + Adenosine <=> ADP + AMP + H+  (cytosol_0)
   Genes: fig|1169286.3.peg.748

47. Adenosine aminohydrolase, EC 3.5.4.4
   H2O + H+ + Adenosine => NH3 + Inosine  (cytosol_0)
   Genes: fig|1169286.3.peg.165

48. 1 5 Phosphoribosyl 5 amino 4 carboxyimidazole L aspartate ligase ADP forming, EC 6.3.2.6
   ATP + L-Aspartate + 5'-Phosphoribosyl-4-carboxy-5-aminoimidazole => ADP + Phosphate + H+ + SAICAR  (cytosol_0)
   Genes: fig|1169286.3.peg.1582 or fig|1169286.3.peg.1577

49. ATP IDP phosphotransferase, EC 2.7.4.6
   ATP + IDP <=> ADP + ITP  (cytosol_0)
   Genes: fig|1169286.3.peg.906

50. ADPribose ribophosphohydrolase, EC 3.6.1.-, 3.6.1.13, 3.6.1.21
   H2O + ADPribose => AMP + 2 H+ + ribose-5-phosphate  (cytosol_0)
   Genes: fig|1169286.3.peg.2294

51. 2 Deoxyadenosine 5 diphosphate oxidized thioredoxin 2 oxidoreductase, EC 1.17.4.1
   ADP + trdrd => H2O + dADP + trdox  (cytosol_0)
   Genes: (fig|1169286.3.peg.405 or fig|1169286.3.peg.1285) and fig|1169286.3.peg.403 and fig|1169286.3.peg.404

52. ATP dAMP phosphotransferase, EC 2.7.4.11, 2.7.4.3
   ATP + H+ + dAMP <=> ADP + dADP  (cytosol_0)
   Genes: fig|1169286.3.peg.219

53. ATP dADP phosphotransferase, EC 2.7.4.6
   ATP + dADP <=> ADP + dATP  (cytosol_0)
   Genes: fig|1169286.3.peg.906

54. ATP GTP 3 diphosphotransferase, EC 2.7.6.5
   ATP + GTP <=> AMP + 2 H+ + Guanosine 5'-triphosphate,3'-diphosphate  (cytosol_0)
   Genes: fig|1169286.3.peg.1737 or fig|1169286.3.peg.2269

55. ATP diphosphate lyase cyclizing 3 5 cyclic AMP forming, EC 4.6.1.1
   ATP => PPi + H+ + cAMP  (cytosol_0)
   Genes: fig|1169286.3.peg.2270 or fig|1169286.3.peg.2270

56. Adenosine 3',5'-phosphate 5'-nucleotidohydrolase, EC 3.1.4.17, 3.1.4.53
   H2O + cAMP <=> AMP + H+  (cytosol_0)
   Genes: fig|1169286.3.peg.1403

57. 2',3'-Cyclic AMP 3'-nucleotidohydrolase, EC 3.1.4.16
   H2O + 2',3'-Cyclic AMP => H+ + 3'-AMP  (cytosol_0)
   Genes: fig|1169286.3.peg.104 or fig|1169286.3.peg.2433

58. 2',3'-Cyclic GMP 3'-nucleotidohydrolase, EC 3.1.4.16
   H2O + 2',3'-Cyclic GMP => H+ + Gp  (cytosol_0)
   Genes: fig|1169286.3.peg.104 or fig|1169286.3.peg.2433

59. 2 Deoxyguanosine 5 diphosphate oxidized thioredoxin 2 oxidoreductase, EC 1.17.4.1
   GDP + trdrd => H2O + dGDP + trdox  (cytosol_0)
   Genes: fig|1169286.3.peg.404 and fig|1169286.3.peg.403 and (fig|1169286.3.peg.1285 or fig|1169286.3.peg.405)

60. ATP:carbamate phosphotransferase, EC 2.7.2.2
   ATP + CO2 + NH3 <=> ADP + 2 H+ + Carbamoylphosphate  (cytosol_0)
   Genes: fig|1169286.3.peg.147 or fig|1169286.3.peg.624 or fig|1169286.3.peg.321

61. 5-Hydroxyisourate amidohydrolase, EC 3.5.2.17
   H2O + 5-Hydroxyisourate => H+ + 5-Hydroxy-2-oxo-4-ureido-2,5-dihydro-1H-imidazole-5-carboxylate  (cytosol_0)
   Genes: fig|1169286.3.peg.1517

62. rxn04457
   5-Hydroxy-2-oxo-4-ureido-2,5-dihydro-1H-imidazole-5-carboxylate => CO2 + (R)-Allantoin  (cytosol_0)
   Genes: unknown gene

63. allantoate amidinohydrolase (decarboxylating), EC 3.5.3.9
   H2O + 2 H+ + Allantoate => CO2 + NH3 + Ureidoglycine  (cytosol_0)
   Genes: fig|1169286.3.peg.2559

64. Ureidoglycine aminohydrolase, EC 3.5.3.-, 3.5.3.26
   H2O + Ureidoglycine <=> NH3 + Ureidoglycolate  (cytosol_0)
   Genes: fig|1169286.3.peg.2559 or fig|1169286.3.peg.623

65. 2 Deoxyadenosine 5 triphosphate oxydized thioredoxin 2 oxidoreductase, EC 1.17.4.2
   ATP + trdrd => H2O + dATP + trdox  (cytosol_0)
   Genes: fig|1169286.3.peg.2346

66. rxn02827, EC 3.5.2.-
   Formiminoglycine <=> H2O + H+ + Imidazolone  (cytosol_0)
   Genes: fig|1169286.3.peg.2546

67. ATP:deoxyadenosine 5'-phosphotransferase, EC 2.7.1.76
   ATP + Deoxyadenosine <=> ADP + H+ + dAMP  (cytosol_0)
   Genes: fig|1169286.3.peg.627 and fig|1169286.3.peg.627

68. 2'-Deoxyadenosine 5'-monophosphate phosphohydrolase, EC 3.1.3.5
   H2O + dAMP => Phosphate + Deoxyadenosine  (cytosol_0)
   Genes: fig|1169286.3.peg.104

69. Deoxyadenosine aminohydrolase, EC 3.5.4.4
   H2O + H+ + Deoxyadenosine => NH3 + Deoxyinosine  (cytosol_0)
   Genes: fig|1169286.3.peg.165